Cardiolipin Biosynthesis CL(i-13:0/i-15:0/a-25:0/i-19:0) (SMP0057966, PW058891)

Organism: Homo sapiens
Category: Disease

Reactions:
1. NADH + Dihydroxyacetone phosphate + Hydrogen Ion => NAD + Glycerol 3-phosphate; catalyst: Glycerol-3-phosphate dehydrogenase [NAD(+)], cytoplasmic (GPD1)
2. Isotridecanoyl-CoA + Glycerol 3-phosphate => Coenzyme A + LPA(i-13:0/0:0); catalyst: Glycerol-3-phosphate acyltransferase 1, mitochondrial (GPAM)
3. LPA(i-13:0/0:0) + Isopentadecanoyl-CoA => Coenzyme A + PA(i-13:0/i-15:0); catalyst: 1-acyl-sn-glycerol-3-phosphate acyltransferase epsilon (AGPAT5)
4. PA(i-13:0/i-15:0) + Cytidine triphosphate => CDP-DG(i-13:0/i-15:0) + Pyrophosphate; catalyst: Phosphatidate cytidylyltransferase 2 (CDS2); EC 2.7.7.41
5. CDP-DG(i-13:0/i-15:0) + Glycerol 3-phosphate => Cytidine monophosphate + PGP(i-13:0/i-15:0); catalyst: CDP-diacylglycerol--glycerol-3-phosphate 3-phosphatidyltransferase, mitochondrial (PGS1); EC 2.7.8.5
6. Water + PGP(i-13:0/i-15:0) => PG(i-13:0/i-15:0) + Phosphate; catalyst: Phosphatidylglycerophosphatase and protein-tyrosine phosphatase 1 (PTPMT1)
7. PG(i-13:0/i-15:0) + CDP-DG(a-25:0/i-19:0) => Cytidine monophosphate + CL(i-13:0/i-15:0/a-25:0/i-19:0); catalyst: Cardiolipin synthase (CRLS1)

Linked pathways:
Glycolysis via Dihydroxyacetone phosphate

Proteins:
Phosphatidate cytidylyltransferase 2 (CDS2, O95674); Cardiolipin synthase (CRLS1, Q9UJA2); CDP-diacylglycerol--glycerol-3-phosphate 3-phosphatidyltransferase, mitochondrial (PGS1, Q32NB8); Glycerol-3-phosphate acyltransferase 1, mitochondrial (GPAM, Q9HCL2); Glycerol-3-phosphate dehydrogenase [NAD(+)], cytoplasmic (GPD1, P21695); Phosphatidylglycerophosphatase and protein-tyrosine phosphatase 1 (PTPMT1, Q8WUK0); 1-acyl-sn-glycerol-3-phosphate acyltransferase epsilon (AGPAT5, Q9NUQ2)

Metabolites:
CDP-DG(a-25:0/i-19:0); CDP-DG(i-13:0/i-15:0); CL(i-13:0/i-15:0/a-25:0/i-19:0); Coenzyme A; Cytidine monophosphate; Cytidine triphosphate; Dihydroxyacetone phosphate; Glycerol 3-phosphate; Hydrogen Ion; Isopentadecanoyl-CoA; Isotridecanoyl-CoA; LPA(i-13:0/0:0); NAD; NADH; PA(i-13:0/i-15:0); PG(i-13:0/i-15:0); PGP(i-13:0/i-15:0); Phosphate; Pyrophosphate; Water

Description:
Cardiolipin (CL) is an important component of the inner mitochondrial membrane where it constitutes about 20% of the total lipid composition. It is essential for the optimal function of numerous enzymes that are involved in mitochondrial energy metabolism. (Wikipedia) Cardiolipin biosynthesis occurs mainly in the mitochondria, but there also exists an alternative synthesis route for CDP-diacylglycerol that takes place in the endoplasmic reticulum. This second route may supplement this pathway. All membrane-localized enzymes are coloured dark green in the image. First, dihydroxyacetone phosphate (or glycerone phosphate) from glycolysis is used by the cytosolic enzyme glycerol-3-phosphate dehydrogenase [NAD(+)] to synthesize sn-glycerol 3-phosphate. Second, the mitochondrial outer membrane enzyme glycerol-3-phosphate acyltransferase esterifies an acyl-group to the sn-1 position of sn-glycerol 3-phosphate to form 1-acyl-sn-glycerol 3-phosphate (lysophosphatidic acid or LPA). Third, the enzyme 1-acyl-sn-glycerol-3-phosphate acyltransferase converts LPA into phosphatidic acid (PA or 1,2-diacyl-sn-glycerol 3-phosphate) by esterifying an acyl-group to the sn-2 position of the glycerol backbone. PA is then transferred to the inner mitochondrial membrane to continue cardiolipin synthesis. Fourth, magnesium-dependent phosphatidate cytidylyltransferase catalyzes the conversion of PA into CDP-diacylglycerol. Fifth, CDP-diacylglycerol--glycerol-3-phosphate 3-phosphatidyltransferase synthesizes phosphatidylglycerophosphate (PGP). Sixth, phosphatidylglycerophosphatase and protein-tyrosine phosphatase dephosphorylates PGP to form phosphatidylglycerol (PG). Last, cardiolipin synthase catalyzes the synthesis of cardiolipin by transferring a phosphatidyl group from a second CDP-diacylglycerol to PG. It requires a divalent metal cation cofactor. Newly synthesized cardiolipins undergo remodeling, a process carried out by the enzyme tafazzin. A mutated tafazzin gene disrupts this post-synthetic remodeling and causes Barth syndrome (BTHS), an X-linked human disease (PMID: 16973164). BTHS patients seem to lack acyl specificity and consequently, many potential cardiolipin species can exist (PMID: 16226238).

References:
PMID 16678169, PMID 21173190, PMID 22409430, PMID 18238778, PMID 16460752, PMID 24549054, PMID 7772607, PMID 14702039, PMID 17974005